2-Oxocarboxylic acid metabolism - Mucilaginibacter rubeus
KEGG pathway mrub01210
Organism: Mucilaginibacter rubeus (Prokaryotes > Bacteria > Bacteroidota > Mucilaginibacter)
The steps and any description are KEGG's general ones. This genome's genes are matched to them by orthology.
Class: Pathway map

[Valine/isoleucine biosynthesis, pyruvate => valine / 2-oxobutanoate => isoleucine (module M00019, complete in this genome)]
1) Pyruvate => (S)-2-Acetolactate. (S)-2-Acetolactate + CO2 <=> 2 Pyruvate (R00226, EC 2.2.1.6). Catalysed by acetolactate synthase I/II/III large subunit: ilvB (DEO27_019455); acetolactate synthase I/III small subunit: ilvN (DEO27_019460).
2) (S)-2-Acetolactate <=> 3-Hydroxy-3-methyl-2-oxobutanoic acid (R05071, EC 1.1.1.86). Catalysed by ketol-acid reductoisomerase: ilvC (DEO27_019465).
3) 3-Hydroxy-3-methyl-2-oxobutanoic acid => (R)-2,3-Dihydroxy-3-methylbutanoate. (R)-2,3-Dihydroxy-3-methylbutanoate + NADP+ <=> 3-Hydroxy-3-methyl-2-oxobutanoic acid + NADPH + H+ (R04440, EC 1.1.1.86). Catalysed by ketol-acid reductoisomerase: ilvC.
Alternative to steps 2-3: (S)-2-Acetolactate => (R)-2,3-Dihydroxy-3-methylbutanoate. (R)-2,3-Dihydroxy-3-methylbutanoate + NADP+ <=> (S)-2-Acetolactate + NADPH + H+ (R04439, EC 1.1.1.86). Catalysed by ketol-acid reductoisomerase: ilvC.
4) (R)-2,3-Dihydroxy-3-methylbutanoate => 3-Methyl-2-oxobutanoic acid. (R)-2,3-Dihydroxy-3-methylbutanoate <=> 3-Methyl-2-oxobutanoic acid + H2O (R04441, EC 4.2.1.9). Catalysed by dihydroxy-acid dehydratase: ilvD (DEO27_019450).
5) 3-Methyl-2-oxobutanoic acid <=> L-Valine. L-Valine + 2-Oxoglutarate <=> 3-Methyl-2-oxobutanoic acid + L-Glutamate (R01214, EC 2.6.1.42). Catalysed by branched-chain amino acid aminotransferase: DEO27_018235, DEO27_021745.
6) New starting compound: 2-Oxobutanoate => (S)-2-Aceto-2-hydroxybutanoate. Pyruvate + 2-Oxobutanoate <=> (S)-2-Aceto-2-hydroxybutanoate + CO2 (R08648, EC 2.2.1.6). Catalysed by acetolactate synthase I/II/III large subunit: ilvB; acetolactate synthase I/III small subunit: ilvN.
7) (S)-2-Aceto-2-hydroxybutanoate <=> (R)-3-Hydroxy-3-methyl-2-oxopentanoate (R05069, EC 1.1.1.86). Catalysed by ketol-acid reductoisomerase: ilvC.
8) (R)-3-Hydroxy-3-methyl-2-oxopentanoate => (R)-2,3-Dihydroxy-3-methylpentanoate. (R)-2,3-Dihydroxy-3-methylpentanoate + NADP+ <=> (R)-3-Hydroxy-3-methyl-2-oxopentanoate + NADPH + H+ (R05068, EC 1.1.1.86). Catalysed by ketol-acid reductoisomerase: ilvC.
9) (R)-2,3-Dihydroxy-3-methylpentanoate => (S)-3-Methyl-2-oxopentanoic acid. (R)-2,3-Dihydroxy-3-methylpentanoate <=> (S)-3-Methyl-2-oxopentanoic acid + H2O (R05070, EC 4.2.1.9). Catalysed by dihydroxy-acid dehydratase: ilvD.
10) (S)-3-Methyl-2-oxopentanoic acid <=> L-Isoleucine. L-Isoleucine + 2-Oxoglutarate <=> (S)-3-Methyl-2-oxopentanoic acid + L-Glutamate (R02199, EC 2.6.1.42). Catalysed by branched-chain amino acid aminotransferase: DEO27_018235, DEO27_021745.

[Citrate cycle, first carbon oxidation, oxaloacetate => 2-oxoglutarate (module M00010, complete in this genome)]
1) Oxaloacetate + Acetyl-CoA => Citrate. Citrate + CoA <=> Acetyl-CoA + H2O + Oxaloacetate (R00351, EC 2.3.3.1, 2.3.3.5). Catalysed by citrate synthase: DEO27_005525; 2-methylcitrate synthase: prpC (DEO27_015905).
2) Citrate => Isocitrate. Citrate <=> cis-Aconitate + H2O (R01325, EC 4.2.1.3). Catalysed by aconitate hydratase: DEO27_020495. Then: Isocitrate <=> cis-Aconitate + H2O (R01900, EC 4.2.1.3). Catalysed by aconitate hydratase: DEO27_020495. Alternatively: Citrate <=> Isocitrate (R01324, EC 4.2.1.3). Catalysed by aconitate hydratase: DEO27_020495.
3) Isocitrate => 2-Oxoglutarate. Isocitrate + NADP+ <=> Oxalosuccinate + NADPH + H+ (R01899, EC 1.1.1.42). Catalysed by isocitrate dehydrogenase: DEO27_001800. Then: Oxalosuccinate <=> 2-Oxoglutarate + CO2 (R00268, EC 1.1.1.42). Catalysed by isocitrate dehydrogenase: DEO27_001800. Alternatively: Isocitrate + NADP+ <=> 2-Oxoglutarate + CO2 + NADPH + H+ (R00267, EC 1.1.1.42). Catalysed by isocitrate dehydrogenase: DEO27_001800.

[Ornithine biosynthesis, glutamate => ornithine (module M00028, complete in this genome)]
1) L-Glutamate => N-Acetyl-L-glutamate. Acetyl-CoA + L-Glutamate <=> CoA + N-Acetyl-L-glutamate (R00259, EC 2.3.1.1). Catalysed by amino-acid N-acetyltransferase: DEO27_027625.
2) N-Acetyl-L-glutamate => N-Acetyl-L-glutamate 5-phosphate. ATP + N-Acetyl-L-glutamate <=> ADP + N-Acetyl-L-glutamate 5-phosphate (R02649, EC 2.7.2.8). Catalysed by acetylglutamate kinase: argB (DEO27_007510).
3) N-Acetyl-L-glutamate 5-phosphate => N-Acetyl-L-glutamate 5-semialdehyde. N-Acetyl-L-glutamate 5-semialdehyde + Orthophosphate + NADP+ <=> N-Acetyl-L-glutamate 5-phosphate + NADPH + H+ (R03443, EC 1.2.1.38). Catalysed by N-acetyl-gamma-glutamyl-phosphate reductase: DEO27_007540.
4) N-Acetyl-L-glutamate 5-semialdehyde => N-Acetylornithine. N-Acetylornithine + 2-Oxoglutarate <=> N-Acetyl-L-glutamate 5-semialdehyde + L-Glutamate (R02283, EC 2.6.1.11). Catalysed by acetylornithine/N-succinyldiaminopimelate aminotransferase: DEO27_007535.
5) N-Acetylornithine => L-Ornithine. N-Acetylornithine + H2O <=> Acetate + L-Ornithine (R00669, EC 3.5.1.16). Catalysed by acetylornithine deacetylase: DEO27_009795, DEO27_014570.

[Leucine biosynthesis, 2-oxoisovalerate => 2-oxoisocaproate (module M00432, complete in this genome)]
1) 3-Methyl-2-oxobutanoic acid + Acetyl-CoA => alpha-Isopropylmalate. alpha-Isopropylmalate + CoA <=> Acetyl-CoA + 3-Methyl-2-oxobutanoic acid + H2O (R01213, EC 2.3.3.13). Catalysed by 2-isopropylmalate synthase: DEO27_019500.
2) alpha-Isopropylmalate => (2R,3S)-3-Isopropylmalate. alpha-Isopropylmalate <=> 2-Isopropylmaleate + H2O (R03968, EC 4.2.1.33). Catalysed by 3-isopropylmalate/(R)-2-methylmalate dehydratase large subunit: leuC (DEO27_019470); 3-isopropylmalate/(R)-2-methylmalate dehydratase small subunit: leuD (DEO27_019475). Then: (2R,3S)-3-Isopropylmalate <=> 2-Isopropylmaleate + H2O (R04001, EC 4.2.1.33). Catalysed by 3-isopropylmalate/(R)-2-methylmalate dehydratase large subunit: leuC; 3-isopropylmalate/(R)-2-methylmalate dehydratase small subunit: leuD.
3) (2R,3S)-3-Isopropylmalate => 4-Methyl-2-oxopentanoate. (2R,3S)-3-Isopropylmalate + NAD+ <=> (2S)-2-Isopropyl-3-oxosuccinate + NADH + H+ (R04426, EC 1.1.1.85). Catalysed by 3-isopropylmalate dehydrogenase: leuB (DEO27_019485). Then: 4-Methyl-2-oxopentanoate + CO2 <=> (2S)-2-Isopropyl-3-oxosuccinate (R01652). Non-enzymatic.

[Isoleucine biosynthesis, pyruvate => 2-oxobutanoate (module M00535, partly present)]
1) Pyruvate => (R)-2-Methylmalate. Reaction R07399. No gene is listed for this step.
2) (R)-2-Methylmalate => 2-Methylmaleate. (R)-2-Methylmalate <=> 2-Methylmaleate + H2O (R03896, EC 4.2.1.35). Catalysed by 3-isopropylmalate/(R)-2-methylmalate dehydratase large subunit: leuC; 3-isopropylmalate/(R)-2-methylmalate dehydratase small subunit: leuD.
3) 2-Methylmaleate => D-erythro-3-Methylmalate. 2-Methylmaleate + H2O <=> D-erythro-3-Methylmalate (R03898, EC 4.2.1.35). Catalysed by 3-isopropylmalate/(R)-2-methylmalate dehydratase large subunit: leuC; 3-isopropylmalate/(R)-2-methylmalate dehydratase small subunit: leuD.
4) D-erythro-3-Methylmalate => 2-Oxobutanoate. 2-Oxobutanoate + CO2 + NADH + H+ <=> D-erythro-3-Methylmalate + NAD+ (R00994, EC 1.1.1.85). Catalysed by 3-isopropylmalate dehydrogenase: leuB.

[Further reactions]
L-Aspartate => 4-Phospho-L-aspartate. ATP + L-Aspartate <=> ADP + 4-Phospho-L-aspartate (R00480, EC 2.7.2.4). Catalysed by aspartate kinase: DEO27_007500, DEO27_015030, DEO27_017015.
4-Phospho-L-aspartate => L-Aspartate 4-semialdehyde. L-Aspartate 4-semialdehyde + Orthophosphate + NADP+ <=> 4-Phospho-L-aspartate + NADPH + H+ (R02291, EC 1.2.1.11). Catalysed by aspartate-semialdehyde dehydrogenase: DEO27_001200.
Links 2-Oxoglutarate + L-Phenylalanine and L-Glutamate + Phenylpyruvate. L-Phenylalanine + 2-Oxoglutarate <=> Phenylpyruvate + L-Glutamate (R00694, EC 2.6.1.1). Catalysed by aspartate aminotransferase: DEO27_004900, DEO27_011160, DEO27_027505.
Links 2-Oxoglutarate + L-Tyrosine and L-Glutamate + 3-(4-Hydroxyphenyl)pyruvate. L-Tyrosine + 2-Oxoglutarate <=> 3-(4-Hydroxyphenyl)pyruvate + L-Glutamate (R00734, EC 2.6.1.1). Catalysed by aspartate aminotransferase: DEO27_004900, DEO27_011160, DEO27_027505.
2-Oxoglutarate => Succinyl-CoA. 2-Oxoglutarate + CoA + NAD+ <=> Succinyl-CoA + CO2 + NADH + H+ (R08549, EC 1.2.1.105). Catalysed by 2-oxoglutarate dehydrogenase E1 component: DEO27_029610; dihydrolipoyl dehydrogenase: lpdA (DEO27_004100), lpdA (DEO27_023130); 2-oxoglutarate dehydrogenase E2 component (dihydrolipoamide succinyltransferase): DEO27_012590, odhB (DEO27_029605).
2-Oxoadipate => Glutaryl-CoA. 2-Oxoadipate + CoA + NAD+ <=> Glutaryl-CoA + CO2 + NADH + H+ (R01933, EC 1.2.1.-). Catalysed by dihydrolipoyl dehydrogenase: lpdA; 2-oxoglutarate dehydrogenase E2 component (dihydrolipoamide succinyltransferase): DEO27_012590, odhB.
Pyruvate => Acetyl-CoA. Pyruvate + CoA + NAD+ <=> Acetyl-CoA + CO2 + NADH + H+ (R00209, EC 1.2.1.104). Catalysed by pyruvate dehydrogenase E1 component subunit alpha: pdhA (DEO27_028510); pyruvate dehydrogenase E1 component subunit beta: DEO27_026280; dihydrolipoyl dehydrogenase: lpdA; pyruvate dehydrogenase E2 component (dihydrolipoyllysine-residue acetyltransferase): DEO27_028515.
3-Methyl-2-oxobutanoic acid => 2-Methylpropanoyl-CoA. 3-Methyl-2-oxobutanoic acid + CoA + NAD+ <=> 2-Methylpropanoyl-CoA + CO2 + NADH + H+ (R01210, EC 1.2.1.25). Catalysed by dihydrolipoyl dehydrogenase: lpdA; 2-oxoisovalerate dehydrogenase E1 component: DEO27_026245.
2-Oxobutanoate <=> (S)-2-Aminobutanoate. (S)-2-Aminobutanoate + 2-Oxoglutarate <=> 2-Oxobutanoate + L-Glutamate (R10991, EC 2.6.1.42). Catalysed by branched-chain amino acid aminotransferase: DEO27_018235, DEO27_021745.
(S)-3-Methyl-2-oxopentanoic acid => (S)-2-Methylbutanoyl-CoA. (S)-3-Methyl-2-oxopentanoic acid + CoA + NAD+ <=> (S)-2-Methylbutanoyl-CoA + CO2 + NADH + H+ (R03171, EC 1.2.1.25). Catalysed by dihydrolipoyl dehydrogenase: lpdA; 2-oxoisovalerate dehydrogenase E1 component: DEO27_026245.
Oxaloacetate <=> L-Aspartate. L-Aspartate + 2-Oxoglutarate <=> Oxaloacetate + L-Glutamate (R00355, EC 2.6.1.1). Catalysed by aspartate aminotransferase: DEO27_004900, DEO27_011160, DEO27_027505.
alpha-Isopropylmalate => (2R,3S)-3-Isopropylmalate. (2R,3S)-3-Isopropylmalate <=> alpha-Isopropylmalate (R10170, EC 4.2.1.33). Catalysed by 3-isopropylmalate/(R)-2-methylmalate dehydratase large subunit: leuC; 3-isopropylmalate/(R)-2-methylmalate dehydratase small subunit: leuD.
(2R,3S)-3-Isopropylmalate => 4-Methyl-2-oxopentanoate. (2R,3S)-3-Isopropylmalate + NAD+ <=> 4-Methyl-2-oxopentanoate + CO2 + NADH + H+ (R10052, EC 1.1.1.85). Catalysed by 3-isopropylmalate dehydrogenase: leuB.
4-Methyl-2-oxopentanoate <=> L-Leucine. L-Leucine + 2-Oxoglutarate <=> 4-Methyl-2-oxopentanoate + L-Glutamate (R01090, EC 2.6.1.42). Catalysed by branched-chain amino acid aminotransferase: DEO27_018235, DEO27_021745.
4-Methyl-2-oxopentanoate => 3-Methylbutanoyl-CoA. 4-Methyl-2-oxopentanoate + CoA + NAD+ <=> 3-Methylbutanoyl-CoA + CO2 + NADH + H+ (R01651, EC 1.2.1.25). Catalysed by dihydrolipoyl dehydrogenase: lpdA; 2-oxoisovalerate dehydrogenase E1 component: DEO27_026245.
2-(2'-Methylthio)ethylmalic acid <=> 3-(2'-Methylthio)ethylmalic acid (R08620, EC 4.2.1.170). Catalysed by 3-isopropylmalate/(R)-2-methylmalate dehydratase large subunit: leuC.
Links 2-Oxo-5-methylthiopentanoic acid and Homomethionine. 2-Oxo-5-methylthiopentanoic acid + L-Amino acid <=> Homomethionine + 2-Oxo acid (R08622, EC 2.6.1.-). Catalysed by branched-chain amino acid aminotransferase: DEO27_018235, DEO27_021745.
2-(3'-Methylthio)propylmalic acid <=> 3-(3'-Methylthio)propylmalic acid (R08624, EC 4.2.1.170). Catalysed by 3-isopropylmalate/(R)-2-methylmalate dehydratase large subunit: leuC.
Links 2-Oxo-6-methylthiohexanoic acid and Dihomomethionine. 2-Oxo-6-methylthiohexanoic acid + L-Amino acid <=> Dihomomethionine + 2-Oxo acid (R08626, EC 2.6.1.-). Catalysed by branched-chain amino acid aminotransferase: DEO27_018235, DEO27_021745.
2-(4'-Methylthio)butylmalic acid <=> 3-(4'-Methylthio)butylmalic acid (R08628, EC 4.2.1.170). Catalysed by 3-isopropylmalate/(R)-2-methylmalate dehydratase large subunit: leuC.
2-(5'-Methylthio)pentylmalic acid <=> 3-(5'-Methylthio)pentylmalic acid (R08634, EC 4.2.1.170). Catalysed by 3-isopropylmalate/(R)-2-methylmalate dehydratase large subunit: leuC.
2-(6'-Methylthio)hexylmalic acid <=> 3-(6'-Methylthio)hexylmalic acid (R08641, EC 4.2.1.170). Catalysed by 3-isopropylmalate/(R)-2-methylmalate dehydratase large subunit: leuC.
2-(7'-Methylthio)heptylmalic acid <=> 3-(7'-Methylthio)heptylmalic acid (R08645, EC 4.2.1.170). Catalysed by 3-isopropylmalate/(R)-2-methylmalate dehydratase large subunit: leuC.

[Modules complete in this genome]
Valine/isoleucine biosynthesis, pyruvate => valine / 2-oxobutanoate => isoleucine (M00019)
Ornithine biosynthesis, glutamate => ornithine (M00028)
Citrate cycle, first carbon oxidation, oxaloacetate => 2-oxoglutarate (M00010)
Citrate cycle, second carbon oxidation, 2-oxoglutarate => oxaloacetate (M00011)
Leucine biosynthesis, 2-oxoisovalerate => 2-oxoisocaproate (M00432)
Pyruvate oxidation, pyruvate => acetyl-CoA (M00307)
